Streptomycin biosynthesis in Limosilactobacillus reuteri
Subsystem of Lactobacillus reuteri strain JCM 1081 (Tjmoutinho/Lactobacillus), a genome-scale metabolic model of Limosilactobacillus reuteri. It holds 5 reactions and 8 genes.
The model file names no subsystems; reactions are grouped by the subsystem or pathway that their identifiers have in BiGG, VMH, KEGG or MetaCyc, so a group may be only a fragment of its pathway.

1. dTDPglucose 4,6-hydro-lyase, EC 4.2.1.46
   dTDPglucose → H2O + dTDP-4-oxo-6-deoxy-D-glucose  (cytosol)
   Genes: 1598_._309_._peg_._2355 or 1598_._309_._peg_._2361

2. 1D-myo-Inositol 3-phosphate phosphohydrolase, EC 3.1.3.25
   H2O + Inositol 3-phosphate → Phosphate + L-Inositol  (cytosol)
   Genes: 1598_._309_._peg_._64

3. ATP:streptomycin 6-phosphotransferase, EC 2.7.1.72
   ATP + Streptomycin ⇌ ADP + Streptomycin 6-phosphate  (cytosol)
   Genes: 1598_._309_._peg_._2141 or 1598_._309_._peg_._546 or 1598_._309_._peg_._736

4. ATP:D-glucose 6-phosphotransferase, EC 2.7.1.1, 2.7.1.2
   ATP + D-Glucose ⇌ ADP + H+ + D-glucose-6-phosphate  (cytosol)
   Genes: 1598_._309_._peg_._476

5. dTDP-6-deoxy-L-mannose:NADP+ 4-oxidoreductase, EC 1.1.1.133
   NADP + dTDP-rhamnose ⇌ NADPH + H+ + dTDP-4-oxo-L-rhamnose  (cytosol)
   Genes: 1598_._309_._peg_._2353 or 1598_._309_._peg_._2353

Genes: 1598_._309_._peg_._2355, 1598_._309_._peg_._2361, 1598_._309_._peg_._64, 1598_._309_._peg_._2141, 1598_._309_._peg_._546, 1598_._309_._peg_._736, 1598_._309_._peg_._476, 1598_._309_._peg_._2353